# 2-Oxocarboxylic acid metabolism - Scyliorhinus canicula (smaller spotted catshark)
KEGG pathway scau01210
Organism: Scyliorhinus canicula (smaller spotted catshark) (Eukaryotes > Animals > other Vertebrates > Cartilaginous fishes)
The steps and any description are KEGG's general ones. This genome's genes are matched to them by orthology.
Class: Pathway map

2-Oxocarboxylic acids, also called 2-oxo acids and alpha-keto acids, are the most elementary set of metabolites that includes pyruvate (2-oxopropanoate), 2-oxobutanoate, oxaloacetate (2-oxosuccinate) and 2-oxoglutarate. This diagram illustrates the architecture of chain extension and modification reaction modules for 2-oxocarboxylic acids. The chain extension module RM001 is a tricarboxylic pathway where acetyl-CoA derived carbon is used to extend the chain length by one. The chain modification modules RM002 (including RM032) and RM033, together with a reductive amination step (RC00006 or RC00036), generate basic and branched-chain amino acids, respectively. The modification module RM030 is used in the biosynthesis of glucosinolates, a class of plant secondary metabolites, for conversion to oxime followed by addition of thio-glucose moiety. Furthermore, the chain extension from 2-oxoadipate to 2-oxosuberate is followed by coenzyme B biosynthesis in methonogenic archaea.

## Citrate cycle, first carbon oxidation, oxaloacetate => 2-oxoglutarate (module M00010, partly present)
1. Oxaloacetate + Acetyl-CoA => Citrate. Reaction R00351. No gene is listed for this step.
2. Citrate => Isocitrate. Citrate <=> cis-Aconitate + H2O (R01325, EC 4.2.1.3). Catalysed by aconitate hydratase: aco2 (119956403), aco1 (119970103). Then: Isocitrate <=> cis-Aconitate + H2O (R01900, EC 4.2.1.3). Catalysed by aconitate hydratase: aco2, aco1. Alternatively: Citrate <=> Isocitrate (R01324, EC 4.2.1.3). Catalysed by aconitate hydratase: aco2, aco1.
3. Isocitrate => 2-Oxoglutarate. Isocitrate + NADP+ <=> Oxalosuccinate + NADPH + H+ (R01899, EC 1.1.1.42). Catalysed by isocitrate dehydrogenase: idh1 (119961252), 119970583, idh2 (119974445). Then: Oxalosuccinate <=> 2-Oxoglutarate + CO2 (R00268, EC 1.1.1.42). Catalysed by isocitrate dehydrogenase: idh1, 119970583, idh2. Alternatively: Isocitrate + NADP+ <=> 2-Oxoglutarate + CO2 + NADPH + H+ (R00267, EC 1.1.1.42). Catalysed by isocitrate dehydrogenase: idh1, 119970583, idh2. Alternatively: Isocitrate + NAD+ <=> 2-Oxoglutarate + CO2 + NADH + H+ (R00709, EC 1.1.1.41). Catalysed by isocitrate dehydrogenase (NAD+): idh3g (119952075), idh3a (119956826), idh3b (119963602).

## Further reactions
  3-Methyl-2-oxobutanoic acid <=> L-Valine. L-Valine + 2-Oxoglutarate <=> 3-Methyl-2-oxobutanoic acid + L-Glutamate (R01214, EC 2.6.1.42). Catalysed by branched-chain amino acid aminotransferase: bcat2 (119956303), bcat1 (119973266).
  (S)-3-Methyl-2-oxopentanoic acid <=> L-Isoleucine. L-Isoleucine + 2-Oxoglutarate <=> (S)-3-Methyl-2-oxopentanoic acid + L-Glutamate (R02199, EC 2.6.1.42). Catalysed by branched-chain amino acid aminotransferase: bcat2, bcat1.
  L-Glutamate => N-Acetyl-L-glutamate. Acetyl-CoA + L-Glutamate <=> CoA + N-Acetyl-L-glutamate (R00259, EC 2.3.1.1). Catalysed by N-acetylglutamate synthase: nags (119954156).
  N-Acetylornithine => L-Ornithine. N-Acetylornithine + H2O <=> Acetate + L-Ornithine (R00669, EC 3.5.1.14). Catalysed by aminoacylase: 119973192.
  Links 2-Oxoglutarate + L-Phenylalanine and L-Glutamate + Phenylpyruvate. L-Phenylalanine + 2-Oxoglutarate <=> Phenylpyruvate + L-Glutamate (R00694, EC 2.6.1.1). Catalysed by aspartate aminotransferase, cytoplasmic: got1 (119979243); aspartate aminotransferase, mitochondrial: 119971516.
  Links 2-Oxoglutarate + L-Tyrosine and L-Glutamate + 3-(4-Hydroxyphenyl)pyruvate. L-Tyrosine + 2-Oxoglutarate <=> 3-(4-Hydroxyphenyl)pyruvate + L-Glutamate (R00734, EC 2.6.1.1). Catalysed by aspartate aminotransferase, cytoplasmic: got1; aspartate aminotransferase, mitochondrial: 119971516.
  2-Oxoglutarate => Succinyl-CoA. 2-Oxoglutarate + CoA + NAD+ <=> Succinyl-CoA + CO2 + NADH + H+ (R08549, EC 1.2.1.105). Catalysed by 2-oxoglutarate dehydrogenase E1 component: ogdhl (119955998), 119957552; dihydrolipoyl dehydrogenase: dld (119973777); 2-oxoglutarate dehydrogenase E2 component (dihydrolipoamide succinyltransferase): dlst (119951308).
  2-Oxoadipate => Glutaryl-CoA. 2-Oxoadipate + CoA + NAD+ <=> Glutaryl-CoA + CO2 + NADH + H+ (R01933, EC 1.2.1.-). Catalysed by dihydrolipoyl dehydrogenase: dld; 2-oxoglutarate dehydrogenase E2 component (dihydrolipoamide succinyltransferase): dlst; 2-oxoadipate dehydrogenase E1 component: dhtkd1 (119973572).
  2-Oxoadipate <=> L-2-Aminoadipate. L-2-Aminoadipate + 2-Oxoglutarate <=> 2-Oxoadipate + L-Glutamate (R01939, EC 2.6.1.39). Catalysed by kynurenine/2-aminoadipate aminotransferase: aadat (119970723).
  Pyruvate => Acetyl-CoA. Pyruvate + CoA + NAD+ <=> Acetyl-CoA + CO2 + NADH + H+ (R00209, EC 1.2.1.104). Catalysed by pyruvate dehydrogenase E1 component subunit alpha: 119969208; pyruvate dehydrogenase E1 component subunit beta: pdhb (119973058); dihydrolipoyl dehydrogenase: dld; pyruvate dehydrogenase E2 component (dihydrolipoyllysine-residue acetyltransferase): dlat (119953938).
  3-Methyl-2-oxobutanoic acid => 2-Methylpropanoyl-CoA. 3-Methyl-2-oxobutanoic acid + CoA + NAD+ <=> 2-Methylpropanoyl-CoA + CO2 + NADH + H+ (R01210, EC 1.2.1.25). Catalysed by 2-oxoisovalerate dehydrogenase E1 component subunit alpha: bckdha (119957975); 2-oxoisovalerate dehydrogenase E1 component subunit beta: bckdhb (119967157); dihydrolipoyl dehydrogenase: dld; 2-oxoisovalerate dehydrogenase E2 component (dihydrolipoyl transacylase): dbt (119964785).
  2-Oxobutanoate <=> (S)-2-Aminobutanoate. (S)-2-Aminobutanoate + 2-Oxoglutarate <=> 2-Oxobutanoate + L-Glutamate (R10991, EC 2.6.1.42). Catalysed by branched-chain amino acid aminotransferase: bcat2, bcat1.
  (S)-3-Methyl-2-oxopentanoic acid => (S)-2-Methylbutanoyl-CoA. (S)-3-Methyl-2-oxopentanoic acid + CoA + NAD+ <=> (S)-2-Methylbutanoyl-CoA + CO2 + NADH + H+ (R03171, EC 1.2.1.25). Catalysed by 2-oxoisovalerate dehydrogenase E1 component subunit alpha: bckdha; 2-oxoisovalerate dehydrogenase E1 component subunit beta: bckdhb; dihydrolipoyl dehydrogenase: dld; 2-oxoisovalerate dehydrogenase E2 component (dihydrolipoyl transacylase): dbt.
  Oxaloacetate <=> L-Aspartate. L-Aspartate + 2-Oxoglutarate <=> Oxaloacetate + L-Glutamate (R00355, EC 2.6.1.1). Catalysed by aspartate aminotransferase, cytoplasmic: got1; aspartate aminotransferase, mitochondrial: 119971516.
  4-Methyl-2-oxopentanoate <=> L-Leucine. L-Leucine + 2-Oxoglutarate <=> 4-Methyl-2-oxopentanoate + L-Glutamate (R01090, EC 2.6.1.42). Catalysed by branched-chain amino acid aminotransferase: bcat2, bcat1.
  4-Methyl-2-oxopentanoate => 3-Methylbutanoyl-CoA. 4-Methyl-2-oxopentanoate + CoA + NAD+ <=> 3-Methylbutanoyl-CoA + CO2 + NADH + H+ (R01651, EC 1.2.1.25). Catalysed by 2-oxoisovalerate dehydrogenase E1 component subunit alpha: bckdha; 2-oxoisovalerate dehydrogenase E1 component subunit beta: bckdhb; dihydrolipoyl dehydrogenase: dld; 2-oxoisovalerate dehydrogenase E2 component (dihydrolipoyl transacylase): dbt.
  L-Alanine <=> Pyruvate. L-Alanine + Glyoxylate <=> Pyruvate + Glycine (R00369, EC 2.6.1.44). Catalysed by alanine-glyoxylate transaminase / serine-glyoxylate transaminase / serine-pyruvate transaminase: agxta (119976199).
  Links 2-Oxo-5-methylthiopentanoic acid and Homomethionine. 2-Oxo-5-methylthiopentanoic acid + L-Amino acid <=> Homomethionine + 2-Oxo acid (R08622, EC 2.6.1.-). Catalysed by branched-chain amino acid aminotransferase: bcat2, bcat1.
  Links 2-Oxo-6-methylthiohexanoic acid and Dihomomethionine. 2-Oxo-6-methylthiohexanoic acid + L-Amino acid <=> Dihomomethionine + 2-Oxo acid (R08626, EC 2.6.1.-). Catalysed by branched-chain amino acid aminotransferase: bcat2, bcat1.

## Modules complete in this genome
  Lysine degradation, lysine => saccharopine => acetoacetyl-CoA (M00032)
  Pyruvate oxidation, pyruvate => acetyl-CoA (M00307)
